Path2Models BMID000000141442: Reactions with no subsystem (part 3 of 9)
Organism: Mycobacterium vanbaalenii (strain DSM 7251 / PYR-1)
1031 reactions and 898 genes.

217. MNXR23874_i, EC 1.1.1.100
   H(+) + NADPH + a 3-oxo-dodecanoyl-[acp] ⇌ a (R)-3-hydroxydodecanoyl-[acp] + NADP(+)  (intracellular)
   Genes: MetaCyc_GIWR_2770_MONOMER

218. MNXR23875_i, EC 4.2.1.59
   H2O + a trans dodec-2-enoyl-[acp] ⇌ a (R)-3-hydroxydodecanoyl-[acp]  (intracellular)
   Genes: MetaCyc_GIWR_17_MONOMER or MetaCyc_GIWR_134_MONOMER or MetaCyc_GIWR_221_MONOMER or MetaCyc_GIWR_235_MONOMER or MetaCyc_GIWR_275_MONOMER or MetaCyc_GIWR_400_MONOMER or MetaCyc_GIWR_958_MONOMER or MetaCyc_GIWR_1057_MONOMER or MetaCyc_GIWR_1572_MONOMER or MetaCyc_GIWR_1956_MONOMER or MetaCyc_GIWR_2007_MONOMER or MetaCyc_GIWR_2022_MONOMER or MetaCyc_GIWR_2358_MONOMER or MetaCyc_GIWR_2901_MONOMER or MetaCyc_GIWR_2985_MONOMER or MetaCyc_GIWR_3146_MONOMER or MetaCyc_GIWR_3148_MONOMER or MetaCyc_GIWR_3325_MONOMER or MetaCyc_GIWR_3630_MONOMER or MetaCyc_GIWR_4168_MONOMER or MetaCyc_GIWR_4260_MONOMER or MetaCyc_GIWR_4380_MONOMER or MetaCyc_GIWR_4550_MONOMER or MetaCyc_GIWR_4562_MONOMER or MetaCyc_GIWR_4840_MONOMER or MetaCyc_GIWR_5257_MONOMER or MetaCyc_GIWR_5258_MONOMER or MetaCyc_GIWR_5264_MONOMER or MetaCyc_GIWR_5335_MONOMER or MetaCyc_GIWR_5698_MONOMER

219. MNXR23862_i, EC 1.3.1.39
   H(+) + NADPH + a crotonyl-[acp] ⇌ NADP(+) + a butyryl-[acp]  (intracellular)
   Genes: MetaCyc_GIWR_17_MONOMER or MetaCyc_GIWR_134_MONOMER or MetaCyc_GIWR_221_MONOMER or MetaCyc_GIWR_235_MONOMER or MetaCyc_GIWR_275_MONOMER or MetaCyc_GIWR_400_MONOMER or MetaCyc_GIWR_958_MONOMER or MetaCyc_GIWR_1057_MONOMER or MetaCyc_GIWR_1572_MONOMER or MetaCyc_GIWR_1956_MONOMER or MetaCyc_GIWR_2007_MONOMER or MetaCyc_GIWR_2022_MONOMER or MetaCyc_GIWR_2358_MONOMER or MetaCyc_GIWR_2901_MONOMER or MetaCyc_GIWR_2985_MONOMER or MetaCyc_GIWR_3146_MONOMER or MetaCyc_GIWR_3148_MONOMER or MetaCyc_GIWR_3325_MONOMER or MetaCyc_GIWR_3630_MONOMER or MetaCyc_GIWR_4168_MONOMER or MetaCyc_GIWR_4260_MONOMER or MetaCyc_GIWR_4380_MONOMER or MetaCyc_GIWR_4550_MONOMER or MetaCyc_GIWR_4562_MONOMER or MetaCyc_GIWR_4840_MONOMER or MetaCyc_GIWR_5257_MONOMER or MetaCyc_GIWR_5258_MONOMER or MetaCyc_GIWR_5264_MONOMER or MetaCyc_GIWR_5335_MONOMER or MetaCyc_GIWR_5698_MONOMER

220. MNXR23948_i, EC 1.3.1.9
   H(+) + NADH(2-) + a crotonyl-[acp] ⇌ a butyryl-[acp] + NAD(+)  (intracellular)

221. MNXR63792_i, EC 2.3.1.41
   H(+) + a butyryl-[acp] + malonyl-CoA ⇌ CoA + CO(2) + a 3-oxo-hexanoyl-[acp]  (intracellular)
   Genes: MetaCyc_GIWR_272_MONOMER or MetaCyc_GIWR_1009_MONOMER or MetaCyc_GIWR_3142_MONOMER or MetaCyc_GIWR_3143_MONOMER or MetaCyc_GIWR_3144_MONOMER or MetaCyc_GIWR_3145_MONOMER or MetaCyc_GIWR_3147_MONOMER or MetaCyc_GIWR_3877_MONOMER or MetaCyc_GIWR_3882_MONOMER or MetaCyc_GIWR_5697_MONOMER or MetaCyc_GIWR_17_MONOMER or MetaCyc_GIWR_134_MONOMER or MetaCyc_GIWR_221_MONOMER or MetaCyc_GIWR_235_MONOMER or MetaCyc_GIWR_275_MONOMER or MetaCyc_GIWR_400_MONOMER or MetaCyc_GIWR_958_MONOMER or MetaCyc_GIWR_1057_MONOMER or MetaCyc_GIWR_1572_MONOMER or MetaCyc_GIWR_1956_MONOMER or MetaCyc_GIWR_2007_MONOMER or MetaCyc_GIWR_2022_MONOMER or MetaCyc_GIWR_2358_MONOMER or MetaCyc_GIWR_2901_MONOMER or MetaCyc_GIWR_2985_MONOMER or MetaCyc_GIWR_3146_MONOMER or MetaCyc_GIWR_3148_MONOMER or MetaCyc_GIWR_3325_MONOMER or MetaCyc_GIWR_3630_MONOMER or MetaCyc_GIWR_3784_MONOMER or MetaCyc_GIWR_4168_MONOMER or MetaCyc_GIWR_4260_MONOMER or MetaCyc_GIWR_4380_MONOMER or MetaCyc_GIWR_4550_MONOMER or MetaCyc_GIWR_4562_MONOMER or MetaCyc_GIWR_4840_MONOMER or MetaCyc_GIWR_5257_MONOMER or MetaCyc_GIWR_5258_MONOMER or MetaCyc_GIWR_5264_MONOMER or MetaCyc_GIWR_5335_MONOMER or MetaCyc_GIWR_5698_MONOMER

222. MNXR23864_i, EC 1.1.1.100
   H(+) + NADPH + a 3-oxo-hexanoyl-[acp] ⇌ an (R)-3-hydroxyhexanoyl-[acp] + NADP(+)  (intracellular)
   Genes: MetaCyc_GIWR_2770_MONOMER

223. MNXR23865_i, EC 4.2.1.59
   H2O + a trans hex-2-enoyl-[acp] ⇌ an (R)-3-hydroxyhexanoyl-[acp]  (intracellular)
   Genes: MetaCyc_GIWR_17_MONOMER or MetaCyc_GIWR_134_MONOMER or MetaCyc_GIWR_221_MONOMER or MetaCyc_GIWR_235_MONOMER or MetaCyc_GIWR_275_MONOMER or MetaCyc_GIWR_400_MONOMER or MetaCyc_GIWR_958_MONOMER or MetaCyc_GIWR_1057_MONOMER or MetaCyc_GIWR_1572_MONOMER or MetaCyc_GIWR_1956_MONOMER or MetaCyc_GIWR_2007_MONOMER or MetaCyc_GIWR_2022_MONOMER or MetaCyc_GIWR_2358_MONOMER or MetaCyc_GIWR_2901_MONOMER or MetaCyc_GIWR_2985_MONOMER or MetaCyc_GIWR_3146_MONOMER or MetaCyc_GIWR_3148_MONOMER or MetaCyc_GIWR_3325_MONOMER or MetaCyc_GIWR_3630_MONOMER or MetaCyc_GIWR_4168_MONOMER or MetaCyc_GIWR_4260_MONOMER or MetaCyc_GIWR_4380_MONOMER or MetaCyc_GIWR_4550_MONOMER or MetaCyc_GIWR_4562_MONOMER or MetaCyc_GIWR_4840_MONOMER or MetaCyc_GIWR_5257_MONOMER or MetaCyc_GIWR_5258_MONOMER or MetaCyc_GIWR_5264_MONOMER or MetaCyc_GIWR_5335_MONOMER or MetaCyc_GIWR_5698_MONOMER

224. MNXR23878_i, EC 1.1.1.100
   H(+) + NADPH + a 3-oxo-myristoyl-[acp] ⇌ NADP(+) + an (3R)-3-hydroxymyristoyl-[acp]  (intracellular)
   Genes: MetaCyc_GIWR_2770_MONOMER

225. MNXR23879_i, EC 4.2.1.59
   H2O + a trans tetradec-2-enoyl-[acp] ⇌ an (3R)-3-hydroxymyristoyl-[acp]  (intracellular)

226. MNXR23868_i, EC 1.1.1.100
   H(+) + NADPH + a 3-oxo-octanoyl-[acp] ⇌ a (R)-3-hydroxyoctanoyl-[acp] + NADP(+)  (intracellular)
   Genes: MetaCyc_GIWR_2770_MONOMER

227. MNXR20007_i, EC 4.2.1.59
   H2O + a trans oct-2-enoyl-[acp] ⇌ a (R)-3-hydroxyoctanoyl-[acp]  (intracellular)

228. RXN3O-5293
   a stearoyl-[acp] + NADP(+) ⇌ a trans-octadec-2-enoyl-[acp] + NADPH + H(+)  (intracellular)
   Genes: MetaCyc_GIWR_17_MONOMER or MetaCyc_GIWR_134_MONOMER or MetaCyc_GIWR_221_MONOMER or MetaCyc_GIWR_235_MONOMER or MetaCyc_GIWR_275_MONOMER or MetaCyc_GIWR_400_MONOMER or MetaCyc_GIWR_958_MONOMER or MetaCyc_GIWR_1057_MONOMER or MetaCyc_GIWR_1572_MONOMER or MetaCyc_GIWR_1956_MONOMER or MetaCyc_GIWR_2007_MONOMER or MetaCyc_GIWR_2022_MONOMER or MetaCyc_GIWR_2358_MONOMER or MetaCyc_GIWR_2901_MONOMER or MetaCyc_GIWR_2985_MONOMER or MetaCyc_GIWR_3146_MONOMER or MetaCyc_GIWR_3148_MONOMER or MetaCyc_GIWR_3325_MONOMER or MetaCyc_GIWR_3630_MONOMER or MetaCyc_GIWR_4168_MONOMER or MetaCyc_GIWR_4260_MONOMER or MetaCyc_GIWR_4380_MONOMER or MetaCyc_GIWR_4550_MONOMER or MetaCyc_GIWR_4562_MONOMER or MetaCyc_GIWR_4840_MONOMER or MetaCyc_GIWR_5257_MONOMER or MetaCyc_GIWR_5258_MONOMER or MetaCyc_GIWR_5264_MONOMER or MetaCyc_GIWR_5335_MONOMER or MetaCyc_GIWR_5698_MONOMER

229. MNXR23934_i, EC 1.3.1.9
   H(+) + NADH(2-) + a trans-octadec-2-enoyl-[acp] ⇌ a stearoyl-[acp] + NAD(+)  (intracellular)

230. MNXR64053_i, EC 2.3.1.-
   a 3-oxo-arachidoyl-[acp] + CoA + CO(2) ⇌ a stearoyl-[acp] + malonyl-CoA  (intracellular)

231. MNXR63775_i, EC 3.1.2.14
   H2O + a stearoyl-[acp] ⇌ H(+) + stearate + holo-[acyl-carrier protein]  (intracellular)

232. MNXR37887_i, EC 3.1.2.14
   H2O + a palmitoyl-[acp] ⇌ H(+) + palmitate + holo-[acyl-carrier protein]  (intracellular)

233. MNXR37889_i, EC 3.1.2.14
   petroselinate + holo-[acyl-carrier protein] ⇌ a petroselinoyl-[acp] + H2O  (intracellular)

234. RXN3O-5304
   a stearoyl-[acp] + CoA ⇌ stearoyl-CoA(4-) + holo-[acyl-carrier protein]  (intracellular)
   Genes: MetaCyc_GIWR_17_MONOMER or MetaCyc_GIWR_134_MONOMER or MetaCyc_GIWR_221_MONOMER or MetaCyc_GIWR_235_MONOMER or MetaCyc_GIWR_275_MONOMER or MetaCyc_GIWR_400_MONOMER or MetaCyc_GIWR_958_MONOMER or MetaCyc_GIWR_1057_MONOMER or MetaCyc_GIWR_1572_MONOMER or MetaCyc_GIWR_1956_MONOMER or MetaCyc_GIWR_2007_MONOMER or MetaCyc_GIWR_2022_MONOMER or MetaCyc_GIWR_2358_MONOMER or MetaCyc_GIWR_2901_MONOMER or MetaCyc_GIWR_2985_MONOMER or MetaCyc_GIWR_3146_MONOMER or MetaCyc_GIWR_3148_MONOMER or MetaCyc_GIWR_3325_MONOMER or MetaCyc_GIWR_3630_MONOMER or MetaCyc_GIWR_4168_MONOMER or MetaCyc_GIWR_4260_MONOMER or MetaCyc_GIWR_4380_MONOMER or MetaCyc_GIWR_4550_MONOMER or MetaCyc_GIWR_4562_MONOMER or MetaCyc_GIWR_4840_MONOMER or MetaCyc_GIWR_5257_MONOMER or MetaCyc_GIWR_5258_MONOMER or MetaCyc_GIWR_5264_MONOMER or MetaCyc_GIWR_5335_MONOMER or MetaCyc_GIWR_5698_MONOMER

235. MNXR37884_i, EC 2.3.1.41
   CO(2) + a 3-oxo-myristoyl-[acp] + holo-[acyl-carrier protein] ⇌ a dodecanoyl-[acp] + a malonyl-[acp]  (intracellular)

236. MNXR47463_i, EC 2.3.1.41
   CO(2) + an acetoacetyl-[acp] + holo-[acyl-carrier protein] ⇌ acetyl-[acyl-carrier protein] + a malonyl-[acp]  (intracellular)
   Genes: MetaCyc_GIWR_272_MONOMER or MetaCyc_GIWR_1009_MONOMER or MetaCyc_GIWR_1363_MONOMER or MetaCyc_GIWR_3142_MONOMER or MetaCyc_GIWR_3143_MONOMER or MetaCyc_GIWR_3144_MONOMER or MetaCyc_GIWR_3145_MONOMER or MetaCyc_GIWR_3147_MONOMER or MetaCyc_GIWR_3877_MONOMER or MetaCyc_GIWR_3882_MONOMER or MetaCyc_GIWR_5697_MONOMER or MetaCyc_GIWR_17_MONOMER or MetaCyc_GIWR_134_MONOMER or MetaCyc_GIWR_221_MONOMER or MetaCyc_GIWR_235_MONOMER or MetaCyc_GIWR_275_MONOMER or MetaCyc_GIWR_400_MONOMER or MetaCyc_GIWR_958_MONOMER or MetaCyc_GIWR_1057_MONOMER or MetaCyc_GIWR_1572_MONOMER or MetaCyc_GIWR_1956_MONOMER or MetaCyc_GIWR_2007_MONOMER or MetaCyc_GIWR_2022_MONOMER or MetaCyc_GIWR_2358_MONOMER or MetaCyc_GIWR_2901_MONOMER or MetaCyc_GIWR_2985_MONOMER or MetaCyc_GIWR_3146_MONOMER or MetaCyc_GIWR_3148_MONOMER or MetaCyc_GIWR_3325_MONOMER or MetaCyc_GIWR_3630_MONOMER or MetaCyc_GIWR_4168_MONOMER or MetaCyc_GIWR_4260_MONOMER or MetaCyc_GIWR_4380_MONOMER or MetaCyc_GIWR_4550_MONOMER or MetaCyc_GIWR_4562_MONOMER or MetaCyc_GIWR_4840_MONOMER or MetaCyc_GIWR_5257_MONOMER or MetaCyc_GIWR_5258_MONOMER or MetaCyc_GIWR_5264_MONOMER or MetaCyc_GIWR_5335_MONOMER or MetaCyc_GIWR_5698_MONOMER

237. MNXR62017_i, EC 2.3.1.39
   H(+) + holo-[acyl-carrier protein] + malonyl-CoA ⇌ CoA + a malonyl-[acp]  (intracellular)
   Genes: MetaCyc_GIWR_3782_MONOMER or MetaCyc_GIWR_17_MONOMER or MetaCyc_GIWR_134_MONOMER or MetaCyc_GIWR_221_MONOMER or MetaCyc_GIWR_235_MONOMER or MetaCyc_GIWR_275_MONOMER or MetaCyc_GIWR_400_MONOMER or MetaCyc_GIWR_958_MONOMER or MetaCyc_GIWR_1057_MONOMER or MetaCyc_GIWR_1572_MONOMER or MetaCyc_GIWR_1956_MONOMER or MetaCyc_GIWR_2007_MONOMER or MetaCyc_GIWR_2022_MONOMER or MetaCyc_GIWR_2358_MONOMER or MetaCyc_GIWR_2901_MONOMER or MetaCyc_GIWR_2985_MONOMER or MetaCyc_GIWR_3146_MONOMER or MetaCyc_GIWR_3148_MONOMER or MetaCyc_GIWR_3325_MONOMER or MetaCyc_GIWR_3630_MONOMER or MetaCyc_GIWR_4168_MONOMER or MetaCyc_GIWR_4260_MONOMER or MetaCyc_GIWR_4380_MONOMER or MetaCyc_GIWR_4550_MONOMER or MetaCyc_GIWR_4562_MONOMER or MetaCyc_GIWR_4840_MONOMER or MetaCyc_GIWR_5257_MONOMER or MetaCyc_GIWR_5258_MONOMER or MetaCyc_GIWR_5264_MONOMER or MetaCyc_GIWR_5335_MONOMER or MetaCyc_GIWR_5698_MONOMER

238. RXN3O-1803
   a palmitoyl-[acp] + a malonyl-[acp] ⇌ a 3-oxo-stearoyl-[acp] + CO(2) + holo-[acyl-carrier protein]  (intracellular)
   Genes: MetaCyc_GIWR_272_MONOMER or MetaCyc_GIWR_1009_MONOMER or MetaCyc_GIWR_3142_MONOMER or MetaCyc_GIWR_3143_MONOMER or MetaCyc_GIWR_3144_MONOMER or MetaCyc_GIWR_3145_MONOMER or MetaCyc_GIWR_3147_MONOMER or MetaCyc_GIWR_3877_MONOMER or MetaCyc_GIWR_3882_MONOMER or MetaCyc_GIWR_5697_MONOMER

239. MNXR23932_i, EC 1.1.1.100
   H(+) + a 3-oxo-stearoyl-[acp] + NADPH ⇌ a (R)-3-hydroxystearoyl-[acp] + NADP(+)  (intracellular)
   Genes: MetaCyc_GIWR_2770_MONOMER

240. MNXR23933_i, EC 4.2.1.59
   a trans-octadec-2-enoyl-[acp] + H2O ⇌ a (R)-3-hydroxystearoyl-[acp]  (intracellular)

241. MNXR23861_i, EC 1.1.1.100
   H(+) + NADPH + an acetoacetyl-[acp] ⇌ NADP(+) + a (R)-3-hydroxybutanoyl-[acp]  (intracellular)
   Genes: MetaCyc_GIWR_2770_MONOMER or MetaCyc_GIWR_17_MONOMER or MetaCyc_GIWR_134_MONOMER or MetaCyc_GIWR_221_MONOMER or MetaCyc_GIWR_235_MONOMER or MetaCyc_GIWR_262_MONOMER or MetaCyc_GIWR_275_MONOMER or MetaCyc_GIWR_400_MONOMER or MetaCyc_GIWR_958_MONOMER or MetaCyc_GIWR_1057_MONOMER or MetaCyc_GIWR_1572_MONOMER or MetaCyc_GIWR_1956_MONOMER or MetaCyc_GIWR_1987_MONOMER or MetaCyc_GIWR_2007_MONOMER or MetaCyc_GIWR_2022_MONOMER or MetaCyc_GIWR_2358_MONOMER or MetaCyc_GIWR_2901_MONOMER or MetaCyc_GIWR_2985_MONOMER or MetaCyc_GIWR_3146_MONOMER or MetaCyc_GIWR_3148_MONOMER or MetaCyc_GIWR_3325_MONOMER or MetaCyc_GIWR_3630_MONOMER or MetaCyc_GIWR_4168_MONOMER or MetaCyc_GIWR_4260_MONOMER or MetaCyc_GIWR_4380_MONOMER or MetaCyc_GIWR_4550_MONOMER or MetaCyc_GIWR_4562_MONOMER or MetaCyc_GIWR_4840_MONOMER or MetaCyc_GIWR_5254_MONOMER or MetaCyc_GIWR_5257_MONOMER or MetaCyc_GIWR_5258_MONOMER or MetaCyc_GIWR_5264_MONOMER or MetaCyc_GIWR_5335_MONOMER or MetaCyc_GIWR_5698_MONOMER

242. MNXR20006_i, EC 4.2.1.59
   H2O + a crotonyl-[acp] ⇌ a (R)-3-hydroxybutanoyl-[acp]  (intracellular)
   Genes: MetaCyc_GIWR_17_MONOMER or MetaCyc_GIWR_134_MONOMER or MetaCyc_GIWR_221_MONOMER or MetaCyc_GIWR_235_MONOMER or MetaCyc_GIWR_275_MONOMER or MetaCyc_GIWR_400_MONOMER or MetaCyc_GIWR_958_MONOMER or MetaCyc_GIWR_1057_MONOMER or MetaCyc_GIWR_1572_MONOMER or MetaCyc_GIWR_1956_MONOMER or MetaCyc_GIWR_2007_MONOMER or MetaCyc_GIWR_2022_MONOMER or MetaCyc_GIWR_2358_MONOMER or MetaCyc_GIWR_2901_MONOMER or MetaCyc_GIWR_2985_MONOMER or MetaCyc_GIWR_3146_MONOMER or MetaCyc_GIWR_3148_MONOMER or MetaCyc_GIWR_3325_MONOMER or MetaCyc_GIWR_3630_MONOMER or MetaCyc_GIWR_4168_MONOMER or MetaCyc_GIWR_4260_MONOMER or MetaCyc_GIWR_4380_MONOMER or MetaCyc_GIWR_4550_MONOMER or MetaCyc_GIWR_4562_MONOMER or MetaCyc_GIWR_4840_MONOMER or MetaCyc_GIWR_5257_MONOMER or MetaCyc_GIWR_5258_MONOMER or MetaCyc_GIWR_5264_MONOMER or MetaCyc_GIWR_5335_MONOMER or MetaCyc_GIWR_5698_MONOMER

243. MNXR23880_i, EC 1.3.1.39
   H(+) + NADPH + a trans tetradec-2-enoyl-[acp] ⇌ NADP(+) + a myristoyl-[acp]  (intracellular)
   Genes: MetaCyc_GIWR_17_MONOMER or MetaCyc_GIWR_134_MONOMER or MetaCyc_GIWR_221_MONOMER or MetaCyc_GIWR_235_MONOMER or MetaCyc_GIWR_275_MONOMER or MetaCyc_GIWR_400_MONOMER or MetaCyc_GIWR_958_MONOMER or MetaCyc_GIWR_1057_MONOMER or MetaCyc_GIWR_1572_MONOMER or MetaCyc_GIWR_1956_MONOMER or MetaCyc_GIWR_2007_MONOMER or MetaCyc_GIWR_2022_MONOMER or MetaCyc_GIWR_2358_MONOMER or MetaCyc_GIWR_2901_MONOMER or MetaCyc_GIWR_2985_MONOMER or MetaCyc_GIWR_3146_MONOMER or MetaCyc_GIWR_3148_MONOMER or MetaCyc_GIWR_3325_MONOMER or MetaCyc_GIWR_3630_MONOMER or MetaCyc_GIWR_4168_MONOMER or MetaCyc_GIWR_4260_MONOMER or MetaCyc_GIWR_4380_MONOMER or MetaCyc_GIWR_4550_MONOMER or MetaCyc_GIWR_4562_MONOMER or MetaCyc_GIWR_4840_MONOMER or MetaCyc_GIWR_5257_MONOMER or MetaCyc_GIWR_5258_MONOMER or MetaCyc_GIWR_5264_MONOMER or MetaCyc_GIWR_5335_MONOMER or MetaCyc_GIWR_5698_MONOMER

244. MNXR23953_i, EC 1.3.1.9
   H(+) + NADH(2-) + a trans tetradec-2-enoyl-[acp] ⇌ a myristoyl-[acp] + NAD(+)  (intracellular)

245. MNXR63797_i, EC 2.3.1.41
   H(+) + a myristoyl-[acp] + malonyl-CoA ⇌ CoA + CO(2) + a 3-oxo-palmitoyl-[acp]  (intracellular)
   Genes: MetaCyc_GIWR_272_MONOMER or MetaCyc_GIWR_1009_MONOMER or MetaCyc_GIWR_3142_MONOMER or MetaCyc_GIWR_3143_MONOMER or MetaCyc_GIWR_3144_MONOMER or MetaCyc_GIWR_3145_MONOMER or MetaCyc_GIWR_3147_MONOMER or MetaCyc_GIWR_3877_MONOMER or MetaCyc_GIWR_3882_MONOMER or MetaCyc_GIWR_5697_MONOMER or MetaCyc_GIWR_17_MONOMER or MetaCyc_GIWR_134_MONOMER or MetaCyc_GIWR_221_MONOMER or MetaCyc_GIWR_235_MONOMER or MetaCyc_GIWR_275_MONOMER or MetaCyc_GIWR_400_MONOMER or MetaCyc_GIWR_958_MONOMER or MetaCyc_GIWR_1057_MONOMER or MetaCyc_GIWR_1572_MONOMER or MetaCyc_GIWR_1956_MONOMER or MetaCyc_GIWR_2007_MONOMER or MetaCyc_GIWR_2022_MONOMER or MetaCyc_GIWR_2358_MONOMER or MetaCyc_GIWR_2901_MONOMER or MetaCyc_GIWR_2985_MONOMER or MetaCyc_GIWR_3146_MONOMER or MetaCyc_GIWR_3148_MONOMER or MetaCyc_GIWR_3325_MONOMER or MetaCyc_GIWR_3630_MONOMER or MetaCyc_GIWR_3784_MONOMER or MetaCyc_GIWR_4168_MONOMER or MetaCyc_GIWR_4260_MONOMER or MetaCyc_GIWR_4380_MONOMER or MetaCyc_GIWR_4550_MONOMER or MetaCyc_GIWR_4562_MONOMER or MetaCyc_GIWR_4840_MONOMER or MetaCyc_GIWR_5257_MONOMER or MetaCyc_GIWR_5258_MONOMER or MetaCyc_GIWR_5264_MONOMER or MetaCyc_GIWR_5335_MONOMER or MetaCyc_GIWR_5698_MONOMER

246. MNXR23882_i, EC 1.1.1.100
   H(+) + NADPH + a 3-oxo-palmitoyl-[acp] ⇌ an (R)-3-hydroxypalmitoyl-[acp] + NADP(+)  (intracellular)
   Genes: MetaCyc_GIWR_2770_MONOMER

247. MNXR20008_i, EC 4.2.1.59
   H2O + a trans hexadecenoyl-[acp] ⇌ an (R)-3-hydroxypalmitoyl-[acp]  (intracellular)

248. MNXR23883_i, EC 1.3.1.39
   H(+) + NADPH + a trans hexadecenoyl-[acp] ⇌ a palmitoyl-[acp] + NADP(+)  (intracellular)
   Genes: MetaCyc_GIWR_17_MONOMER or MetaCyc_GIWR_134_MONOMER or MetaCyc_GIWR_221_MONOMER or MetaCyc_GIWR_235_MONOMER or MetaCyc_GIWR_275_MONOMER or MetaCyc_GIWR_400_MONOMER or MetaCyc_GIWR_958_MONOMER or MetaCyc_GIWR_1057_MONOMER or MetaCyc_GIWR_1572_MONOMER or MetaCyc_GIWR_1956_MONOMER or MetaCyc_GIWR_2007_MONOMER or MetaCyc_GIWR_2022_MONOMER or MetaCyc_GIWR_2358_MONOMER or MetaCyc_GIWR_2901_MONOMER or MetaCyc_GIWR_2985_MONOMER or MetaCyc_GIWR_3146_MONOMER or MetaCyc_GIWR_3148_MONOMER or MetaCyc_GIWR_3325_MONOMER or MetaCyc_GIWR_3630_MONOMER or MetaCyc_GIWR_4168_MONOMER or MetaCyc_GIWR_4260_MONOMER or MetaCyc_GIWR_4380_MONOMER or MetaCyc_GIWR_4550_MONOMER or MetaCyc_GIWR_4562_MONOMER or MetaCyc_GIWR_4840_MONOMER or MetaCyc_GIWR_5257_MONOMER or MetaCyc_GIWR_5258_MONOMER or MetaCyc_GIWR_5264_MONOMER or MetaCyc_GIWR_5335_MONOMER or MetaCyc_GIWR_5698_MONOMER

249. MNXR23954_i, EC 1.3.1.9
   H(+) + NADH(2-) + a trans hexadecenoyl-[acp] ⇌ a palmitoyl-[acp] + NAD(+)  (intracellular)

250. MNXR63788_i, EC 2.3.1.41
   H(+) + a palmitoyl-[acp] + malonyl-CoA ⇌ a 3-oxo-stearoyl-[acp] + CoA + CO(2)  (intracellular)
   Genes: MetaCyc_GIWR_272_MONOMER or MetaCyc_GIWR_1009_MONOMER or MetaCyc_GIWR_3142_MONOMER or MetaCyc_GIWR_3143_MONOMER or MetaCyc_GIWR_3144_MONOMER or MetaCyc_GIWR_3145_MONOMER or MetaCyc_GIWR_3147_MONOMER or MetaCyc_GIWR_3877_MONOMER or MetaCyc_GIWR_3882_MONOMER or MetaCyc_GIWR_5697_MONOMER or MetaCyc_GIWR_3784_MONOMER

251. MNXR55224_i, EC 2.5.1.74
   H(+) + 1,4-dihydroxy-2-naphthoate + all-trans-Octaprenyl diphosphate ⇌ diphosphate(3-) + CO(2) + 2-demethylmenaquinol-8  (intracellular)
   Genes: MetaCyc_GIWR_885_MONOMER

252. MNXR710_i, EC 2.1.1.163
   H(+) + S-adenosyl-L-homocysteine + menaquinol-8 ⇌ S-adenosyl-L-methionine + 2-demethylmenaquinol-8  (intracellular)
   Genes: MetaCyc_GIWR_988_MONOMER

253. MNXR37817_i, EC 2.1.1.133
   S-adenosyl-L-homocysteine + cobalt-precorrin-5A ⇌ S-adenosyl-L-methionine + cobalt-precorrin-4  (intracellular)
   Genes: MetaCyc_GIWR_385_MONOMER

254. MNXR37816_i, EC 2.1.1.131
   H(+) + S-adenosyl-L-methionine + cobalt-precorrin-3 ⇌ S-adenosyl-L-homocysteine + cobalt-precorrin-4  (intracellular)
   Genes: MetaCyc_GIWR_3456_MONOMER

255. MNXR37815_i, EC 2.1.1.151
   H(+) + S-adenosyl-L-homocysteine + cobalt-precorrin-3 ⇌ S-adenosyl-L-methionine + cobalt-precorrin-2  (intracellular)
   Genes: MetaCyc_GIWR_3456_MONOMER

256. MNXR63613_i, EC 4.99.1.3
   4 H(+) + cobalt-precorrin-2 ⇌ precorrin-2(7-) + Co(2+)  (intracellular)

257. MNXR6043_i, EC 2.1.1.107
   S-adenosyl-L-homocysteine + precorrin-2(7-) ⇌ S-adenosyl-L-methionine + precorrin-1(8-)  (intracellular)
   Genes: MetaCyc_GIWR_385_MONOMER or MetaCyc_GIWR_4850_MONOMER

258. S-adenosyl-L-methionine:uroporphyrinogen-III C-methyltransferase (MNXR5475_i), EC 2.1.1.107
   H(+) + S-adenosyl-L-homocysteine + precorrin-1(8-) ⇌ S-adenosyl-L-methionine + uroporphyrinogen III(8-)  (intracellular)
   Genes: MetaCyc_GIWR_2319_MONOMER

259. S-adenosyl-L-methionine:tRNA 5-methylaminomethyl-2-thiouridine methyltransferase (MNXR59168_i), EC 2.1.1.61
   H(+) + S-adenosyl-L-homocysteine + tRNA containing 5-methylaminomethyl-2-thiouridylate ⇌ S-adenosyl-L-methionine + a tRNA containing 5-aminomethyl-2-thiouridine  (intracellular)
   Genes: MetaCyc_GIWR_2118_MONOMER

260. MNXR24120_i, EC 2.4.99.17
   2 H(+) + an epoxyqueuosine34 in tRNA + adenine + L-methionine zwitterion ⇌ a 7-aminomethyl-7-deazaguanosine34 in tRNA + S-adenosyl-L-methionine  (intracellular)

261. MNXR63854_i, EC 2.4.2.29
   7-ammoniomethyl-7-deazaguanine + a guanine34 in tRNA ⇌ a 7-aminomethyl-7-deazaguanosine34 in tRNA + guanine  (intracellular)
   Genes: MetaCyc_GIWR_5633_MONOMER

262. MNXR62085_i, EC 2.4.2.29
   H(+) + queuine + a guanine34 in tRNA ⇌ guanine + queuosine at position 34 of a tRNA  (intracellular)
   Genes: MetaCyc_GIWR_5633_MONOMER

263. MNXR49556_i
   an epoxyqueuosine34 in tRNA ⇌ queuosine at position 34 of a tRNA  (intracellular)

264. MNXR24172_i, EC 3.2.2.1
   H2O + guanosine ⇌ aldehydo-D-ribose + guanine  (intracellular)

265. MNXR20082_i, EC 3.2.2.7
   H2O + adenosine ⇌ adenine + aldehydo-D-ribose  (intracellular)

266. MNXR22786_i
   H(+) + ribose-1-arsenate + dihydrolipoate ⇌ lipoate + aldehydo-D-ribose + arsenite(1-)  (intracellular)
   Genes: MetaCyc_GIWR_4826_MONOMER

267. MNXR62118_i, EC 2.7.1.15
   H(+) + ADP + D-ribose 5-phosphate ⇌ aldehydo-D-ribose + ATP  (intracellular)
   Genes: MetaCyc_GIWR_3965_MONOMER

268. MNXR6175_i, EC 3.2.2.3
   H2O + uridine ⇌ uracil + aldehydo-D-ribose  (intracellular)

269. MNXR5507_i, EC 3.2.2.-
   H2O + cytidine ⇌ aldehydo-D-ribose + cytosine  (intracellular)

270. MNXR24255_i
   beta-D-ribose ⇌ aldehydo-D-ribose  (intracellular)

271. MNXR24137_i, EC 3.2.2.27
   uracil + an AP(apurinic or apyrimidinic) site created by glycosylic bond cleavage ⇌ a DNA with uracil  (intracellular)
   Genes: MetaCyc_GIWR_2166_MONOMER

272. MNXR24028_i, EC 1.20.4.1
   H2O + arsenite(1-) + an oxidized glutaredoxin ⇌ a reduced glutaredoxin + arsenate(2-)  (intracellular)
   Genes: MetaCyc_GIWR_4826_MONOMER

273. MNXR20655_i, EC 1.8.4.-
   2 glutathione + an oxidized glutaredoxin ⇌ glutathione disulfide(2-) + a reduced glutaredoxin  (intracellular)

274. MNXR62674_i, EC 1.8.4.9
   3 H(+) + selenous acid + AMP + glutathione disulfide(2-) ⇌ 2 H(+) + adenosine 5'-phosphoselenate + 2 glutathione  (intracellular)

275. MNXR62701_i
   H(+) + NADPH + selenodiglutathione(2-) ⇌ H(+) + NADP(+) + glutathione + glutathioselenol(1-)  (intracellular)

276. MNXR62703_i
   H(+) + NADPH + glutathioselenol(1-) ⇌ NADP(+) + glutathione + hydrogen selenide  (intracellular)

277. MNXR63158_i, EC 2.5.1.18
   glutathione + 4-hydroxynon-2-enal ⇌ 4-hydroxy-2-nonenal-glutathione conjugate  (intracellular)
   Genes: MetaCyc_GIWR_5087_MONOMER

278. MNXR20437_i, EC 2.5.1.18
   glutathione + RX ⇌ HX + a glutathione-toxin conjugate  (intracellular)
   Genes: MetaCyc_GIWR_5087_MONOMER

279. MNXR61974_i, EC 2.5.1.18
   H(+) + 2,4-dinitrophenyl-S-glutathione + Cl(-) ⇌ 1-chloro-2,4-dinitrobenzene + glutathione  (intracellular)
   Genes: MetaCyc_GIWR_5087_MONOMER

280. MNXR23659_i, EC 2.3.2.2
   hypoglycin A + glutathione ⇌ hypoglycin B + L-cysteinylglycine  (intracellular)
   Genes: MetaCyc_GIWR_1339_MONOMER

281. MNXR62742_i, EC 1.1.1.100
   H(+) + NADPH + a 3-oxo-docosapentaenoyl [acp] ⇌ NADP(+) + 3R-hydroxy-docosapentaenoyl [acp]  (intracellular)
   Genes: MetaCyc_GIWR_2770_MONOMER

282. MNXR23876_i, EC 1.3.1.39
   H(+) + NADPH + a trans dodec-2-enoyl-[acp] ⇌ NADP(+) + a dodecanoyl-[acp]  (intracellular)
   Genes: MetaCyc_GIWR_17_MONOMER or MetaCyc_GIWR_134_MONOMER or MetaCyc_GIWR_221_MONOMER or MetaCyc_GIWR_235_MONOMER or MetaCyc_GIWR_275_MONOMER or MetaCyc_GIWR_400_MONOMER or MetaCyc_GIWR_958_MONOMER or MetaCyc_GIWR_1057_MONOMER or MetaCyc_GIWR_1572_MONOMER or MetaCyc_GIWR_1956_MONOMER or MetaCyc_GIWR_2007_MONOMER or MetaCyc_GIWR_2022_MONOMER or MetaCyc_GIWR_2358_MONOMER or MetaCyc_GIWR_2901_MONOMER or MetaCyc_GIWR_2985_MONOMER or MetaCyc_GIWR_3146_MONOMER or MetaCyc_GIWR_3148_MONOMER or MetaCyc_GIWR_3325_MONOMER or MetaCyc_GIWR_3630_MONOMER or MetaCyc_GIWR_4168_MONOMER or MetaCyc_GIWR_4260_MONOMER or MetaCyc_GIWR_4380_MONOMER or MetaCyc_GIWR_4550_MONOMER or MetaCyc_GIWR_4562_MONOMER or MetaCyc_GIWR_4840_MONOMER or MetaCyc_GIWR_5257_MONOMER or MetaCyc_GIWR_5258_MONOMER or MetaCyc_GIWR_5264_MONOMER or MetaCyc_GIWR_5335_MONOMER or MetaCyc_GIWR_5698_MONOMER

283. MNXR23952_i, EC 1.3.1.9
   H(+) + NADH(2-) + a trans dodec-2-enoyl-[acp] ⇌ a dodecanoyl-[acp] + NAD(+)  (intracellular)

284. MNXR63796_i, EC 2.3.1.41
   H(+) + a dodecanoyl-[acp] + malonyl-CoA ⇌ CoA + CO(2) + a 3-oxo-myristoyl-[acp]  (intracellular)
   Genes: MetaCyc_GIWR_272_MONOMER or MetaCyc_GIWR_1009_MONOMER or MetaCyc_GIWR_3142_MONOMER or MetaCyc_GIWR_3143_MONOMER or MetaCyc_GIWR_3144_MONOMER or MetaCyc_GIWR_3145_MONOMER or MetaCyc_GIWR_3147_MONOMER or MetaCyc_GIWR_3877_MONOMER or MetaCyc_GIWR_3882_MONOMER or MetaCyc_GIWR_5697_MONOMER or MetaCyc_GIWR_17_MONOMER or MetaCyc_GIWR_134_MONOMER or MetaCyc_GIWR_221_MONOMER or MetaCyc_GIWR_235_MONOMER or MetaCyc_GIWR_275_MONOMER or MetaCyc_GIWR_400_MONOMER or MetaCyc_GIWR_958_MONOMER or MetaCyc_GIWR_1057_MONOMER or MetaCyc_GIWR_1572_MONOMER or MetaCyc_GIWR_1956_MONOMER or MetaCyc_GIWR_2007_MONOMER or MetaCyc_GIWR_2022_MONOMER or MetaCyc_GIWR_2358_MONOMER or MetaCyc_GIWR_2901_MONOMER or MetaCyc_GIWR_2985_MONOMER or MetaCyc_GIWR_3146_MONOMER or MetaCyc_GIWR_3148_MONOMER or MetaCyc_GIWR_3325_MONOMER or MetaCyc_GIWR_3630_MONOMER or MetaCyc_GIWR_3784_MONOMER or MetaCyc_GIWR_4168_MONOMER or MetaCyc_GIWR_4260_MONOMER or MetaCyc_GIWR_4380_MONOMER or MetaCyc_GIWR_4550_MONOMER or MetaCyc_GIWR_4562_MONOMER or MetaCyc_GIWR_4840_MONOMER or MetaCyc_GIWR_5257_MONOMER or MetaCyc_GIWR_5258_MONOMER or MetaCyc_GIWR_5264_MONOMER or MetaCyc_GIWR_5335_MONOMER or MetaCyc_GIWR_5698_MONOMER

285. MNXR63793_i, EC 2.3.1.41
   H(+) + a hexanoyl-[acp] + malonyl-CoA ⇌ CoA + CO(2) + a 3-oxo-octanoyl-[acp]  (intracellular)
   Genes: MetaCyc_GIWR_272_MONOMER or MetaCyc_GIWR_1009_MONOMER or MetaCyc_GIWR_3142_MONOMER or MetaCyc_GIWR_3143_MONOMER or MetaCyc_GIWR_3144_MONOMER or MetaCyc_GIWR_3145_MONOMER or MetaCyc_GIWR_3147_MONOMER or MetaCyc_GIWR_3877_MONOMER or MetaCyc_GIWR_3882_MONOMER or MetaCyc_GIWR_5697_MONOMER or MetaCyc_GIWR_17_MONOMER or MetaCyc_GIWR_134_MONOMER or MetaCyc_GIWR_221_MONOMER or MetaCyc_GIWR_235_MONOMER or MetaCyc_GIWR_275_MONOMER or MetaCyc_GIWR_400_MONOMER or MetaCyc_GIWR_958_MONOMER or MetaCyc_GIWR_1057_MONOMER or MetaCyc_GIWR_1572_MONOMER or MetaCyc_GIWR_1956_MONOMER or MetaCyc_GIWR_2007_MONOMER or MetaCyc_GIWR_2022_MONOMER or MetaCyc_GIWR_2358_MONOMER or MetaCyc_GIWR_2901_MONOMER or MetaCyc_GIWR_2985_MONOMER or MetaCyc_GIWR_3146_MONOMER or MetaCyc_GIWR_3148_MONOMER or MetaCyc_GIWR_3325_MONOMER or MetaCyc_GIWR_3630_MONOMER or MetaCyc_GIWR_3784_MONOMER or MetaCyc_GIWR_4168_MONOMER or MetaCyc_GIWR_4260_MONOMER or MetaCyc_GIWR_4380_MONOMER or MetaCyc_GIWR_4550_MONOMER or MetaCyc_GIWR_4562_MONOMER or MetaCyc_GIWR_4840_MONOMER or MetaCyc_GIWR_5257_MONOMER or MetaCyc_GIWR_5258_MONOMER or MetaCyc_GIWR_5264_MONOMER or MetaCyc_GIWR_5335_MONOMER or MetaCyc_GIWR_5698_MONOMER

286. MNXR37881_i, EC 2.3.1.41
   CO(2) + a 3-oxo-octanoyl-[acp] + holo-[acyl-carrier protein] ⇌ a malonyl-[acp] + a hexanoyl-[acp]  (intracellular)

287. MNXR62388_i, EC 2.3.1.180
   a 3-oxo-glutaryl-[acp] methyl ester + CoA + CO(2) ⇌ a malonyl-[acp] + malonyl-CoA methyl ester  (intracellular)

288. MNXR37413_i, EC 2.3.1.41
   a 3-oxo-pimelyl-[acp] methyl ester + CO(2) + holo-[acyl-carrier protein] ⇌ a glutaryl-[acp] methyl ester + a malonyl-[acp]  (intracellular)
   Genes: MetaCyc_GIWR_3784_MONOMER

289. MNXR21508_i, EC 1.3.1.10
   H(+) + an enoylglutaryl-[acp] methyl ester + NADPH ⇌ a glutaryl-[acp] methyl ester + NADP(+)  (intracellular)
   Genes: MetaCyc_GIWR_2771_MONOMER

290. MNXR23866_i, EC 1.3.1.39
   H(+) + NADPH + a trans hex-2-enoyl-[acp] ⇌ NADP(+) + a hexanoyl-[acp]  (intracellular)

291. MNXR23949_i, EC 1.3.1.9
   H(+) + NADH(2-) + a trans hex-2-enoyl-[acp] ⇌ a hexanoyl-[acp] + NAD(+)  (intracellular)

292. MNXR64022_i, EC 1.3.1.-
   H(+) + NADH(2-) + a trans-delta2-cis-delta5-C24:2-[acp] ⇌ a cis-delta5-C24:1-[acp] + NAD(+)  (intracellular)

293. MNXR64045_i, EC 2.3.1.41
   a cis-delta5-C24:1-[acp] + a malonyl-[acp] ⇌ a cis-delta7-3-oxo-C26:1-[acp] + CO(2) + holo-[acyl-carrier protein]  (intracellular)
   Genes: MetaCyc_GIWR_3784_MONOMER

294. MNXR64052_i, EC 1.1.1.100
   H(+) + a cis-delta7-3-oxo-C26:1-[acp] + NADPH ⇌ a cis-delta7-3-hydroxyC26:1-[acp] + NADP(+)  (intracellular)
   Genes: MetaCyc_GIWR_2770_MONOMER